SRR9274695.asm1 (Gibbons-Lab/2021_microbiome_course_data), a genome-scale metabolic model of an organism or community that the file does not name: subsystems with one or two reactions
The model file names no subsystems; reactions are grouped by the subsystem or pathway that their identifiers have in BiGG, VMH, KEGG or MetaCyc, so a group may be only a fragment of its pathway.

Alternate Carbon
1. 1,3-propanediol dehydrogenase (13PPDH2_1)
   H+ + L-Lactaldehyde + Nicotinamide adenine dinucleotide phosphate - reduced <-> 1,3-Propanediol + Nicotinamide adenine dinucleotide phosphate  (cytosol)
   Genes: k141_111_34

Pantothenate and CoA biosynthesis
1. 2-dehydropantoate formaldehyde-lyase (3-methyl-2-oxobutanoate-forming) (2DHPFALDL), EC 2.1.2.11, 4.1.2.12
   2-Dehydropantoate <-> 3-Methyl-2-oxobutanoate + Formaldehyde  (cytosol)
   Genes: k141_351_132
2. Pantoate---beta-alanine ligase (PBAL), EC 6.3.2.1
   Beta-Alanine + ATP + (R)-Pantoate -> AMP + H+ + (R)-Pantothenate + Diphosphate  (cytosol)
   Genes: k141_278_42

Ubiquinone and other terpenoid-quinone biosynthesis
1. 2 succinyl 6 hydroxy 2 4 cyclohexadiene 1 carboxylate synthase (2S6HCCi), EC 2.2.1.9, 2.5.1.64, 4.1.1.71, 4.1.3.-, 4.2.99.20
   2-Oxoglutarate + H+ + Isochorismate <-> 2-Succinyl-6-hydroxy-2,4-cyclohexadiene-1-carboxylate + CO2 + Pyruvate  (cytosol)
   Genes: k141_55_15
2. R05611 (OPP)
   All-trans-Heptaprenyl diphosphate + Isopentenyl diphosphate -> All-trans-Octaprenyl diphosphate + Diphosphate  (cytosol)
   Genes: k141_165_114

Benzoate degradation
1. 3-oxoadipyl-CoA thiolase (3OXCOAT), EC 2.3.1.16, 2.3.1.174
   Coenzyme A + 3-Oxoadipyl-CoA -> Acetyl-CoA + Succinyl-CoA  (cytosol)
2. 4 carboxymuconolactone decarboxylase (CMLDC), EC 4.1.1.44
   4-Carboxymuconolactone + H+ -> 5-Oxo-4,5-dihydrofuran-2-acetate + CO2  (cytosol)
   Genes: k141_277_142

Pentose and glucuronate interconversions
1. Alpha-N-arabinofuranosidase (ABFA)
   Alpha-L-Arabinan (3 subunits) + 2 H2O -> 3 L-Arabinose  (extracellular space)
   Genes: k141_114_28

Alternate Carbon, Butanediol Metabolism
1. Acetoin dehydrogenase (ACTD2)
   R Acetoin + Coenzyme A + Nicotinamide adenine dinucleotide -> Acetaldehyde + Acetyl-CoA + H+ + Nicotinamide adenine dinucleotide - reduced  (cytosol)
   Genes: k141_165_53 and k141_381_13

Coenzymes and prosthetic groups
1. 4 amino 5 hydroxymethyl 2 methylpyrimidine synthetase (AHMMPS_1)
   5-amino-1-(5-phospho-D-ribosyl)imidazole + H2O -> 4-Amino-5-hydroxymethyl-2-methylpyrimidine + Glycolaldehyde + 0.5 O2 + Phosphate  (cytosol)
   Genes: k141_351_99
2. Biotin synthase (BTS_1), EC 2.8.1.6
   Dethiobiotin + 2 Sulfur -> Biotin + Hydrogen sulfide  (cytosol)
   Genes: k141_337_123

Amino acid metabolism: Cysteine and Methionine metabolism
1. O-aceytlhomoserine thiol lyase (AHSERL2_1)
   O Acetyl L homoserine + Hydrogen sulfide -> Acetate + L-Homocysteine + H+  (cytosol)
   Genes: k141_102_51

Purine metabolism (De novo)
1. Phosphoribosylaminoimidazole carboxylase  ATP dependent (AIRC1)
   5-amino-1-(5-phospho-D-ribosyl)imidazole + ATP + CO2 + H2O -> 5-amino-1-(5-phospho-D-ribosyl)imidazole-4-carboxylate + ADP + 2 H+ + Phosphate  (cytosol)
   Genes: k141_204_21
2. Phosphoribosylamine---glycine ligase (PPRGL), EC 6.3.4.13
   ATP + Glycine + 5-Phospho-beta-D-ribosylamine <-> ADP + N1-(5-Phospho-D-ribosyl)glycinamide + H+ + Phosphate  (cytosol)
   Genes: k141_165_104

IMP Biosynthesis
1. Phosphoribosylaminoimidazole carboxylase (AIRCr), EC 4.1.1.21
   5-amino-1-(5-phospho-D-ribosyl)imidazole + CO2 <-> 5-amino-1-(5-phospho-D-ribosyl)imidazole-4-carboxylate + H+  (cytosol)
   Genes: k141_204_21 or (k141_204_21 and k141_351_174)

Glycerolipid metabolism
1. Alcohol dehydrogenase  glycerol  NADP (ALCD19y), EC 1.1.1.2, 1.1.1.21, 1.1.1.372, 1.1.1.72
   D-Glyceraldehyde + H+ + Nicotinamide adenine dinucleotide phosphate - reduced <-> Glycerol + Nicotinamide adenine dinucleotide phosphate  (cytosol)
   Genes: k141_45_57

1 2 Propanediol Catabolism
1. Alcohol dehydrogenase Propanal (ALCD3ir), EC 1.1.1.1, 1.1.1.2, 1.1.1.202, 1.1.1.21, 1.1.1.51
   H+ + Nicotinamide adenine dinucleotide - reduced + Propanal <-> Nicotinamide adenine dinucleotide + 1-Propanol  (cytosol)
   Genes: k141_45_57

Phenylalanine, tyrosine and tryptophan biosynthesis
1. Anthranilate synthase 2 (ANS2), EC 4.1.3.27
   Chorismate + Ammonium -> Anthranilate + H2O + H+ + Pyruvate  (cytosol)
   Genes: k141_111_37 or k141_111_38 or (k141_111_37 and k141_111_38)
2. Quinate dehydrogenase  NADP (QUIDHy)
   Nicotinamide adenine dinucleotide phosphate + Quinate <-> 3-Dehydroquinate + H+ + Nicotinamide adenine dinucleotide phosphate - reduced  (cytosol)
   Genes: k141_167_7

beta-Alanine metabolism
1. Nalpha-(beta-alanyl)-L-histidine hydrolase IR (NBAHH_ir)
   L-Carnosine + H2O -> Beta-Alanine + L-Histidine  (cytosol)
   Genes: k141_108_24
2. B alanine pyruvate aminotransferase (APATr), EC 2.6.1.18
   Beta-Alanine + Pyruvate <-> L-Alanine + Malonate semialdehyde  (cytosol)
   Genes: k141_337_123

Alanine, aspartate and glutamate metabolism
1. Aspartate 4-decarboxylase (ASP4DC), EC 4.1.1.12
   L-Aspartate + H+ -> L-Alanine + CO2  (cytosol)
   Genes: k141_351_196

Cell Envelope Biosynthesis, Cellulose Metabolism
1. Beta glucosidase  periplasmic (BGLApp)
   Cellobiose + H2O -> 2 D-Glucose  (periplasm)
   Genes: k141_243_7

Alternate Carbon and Nitrogen source, Nucleotide Metabolism
1. Beta ureidopropionase (BUP)
   3-Ureidoisobutyrate + H2O + 2 H+ -> L-3-Amino-isobutanoate + CO2 + Ammonium  (cytosol)

Other function
1. Choline dehydrogenase  FAD dependent (CHOLD2), EC 1.1.99.1
   Choline + Flavin adenine dinucleotide oxidized -> Betaine aldehyde + Flavin adenine dinucleotide reduced  (cytosol)
   Genes: k141_45_57

Alternate Carbon and Nitrogen source, D Amino acids Metabolism
1. D Amino acid dehydrogenase  D met (DAAD4)
   Flavin adenine dinucleotide oxidized + H2O + D-Methionine -> 2-keto-4-methylthiobutyrate + Flavin adenine dinucleotide reduced + Ammonium  (cytosol)

Pyrimidine Biosynthesis
1. Dihydoorotic acid dehydrogenase (DHORD_NAD), EC 1.3.1.14
   Nicotinamide adenine dinucleotide - reduced + Orotate + H+ -> (S)-Dihydroorotate + Nicotinamide adenine dinucleotide  (cytosol)
   Genes: k141_292_19

Alternate Carbon, Ascorbate and Aldarate Metabolism
1. Ketoglutarate semialdehyde dehydrogenase (DOPDH)
   2 5 Dioxopentanoate + H2O + Nicotinamide adenine dinucleotide phosphate <-> 2-Oxoglutarate + 2 H+ + Nicotinamide adenine dinucleotide phosphate - reduced  (cytosol)

Methionine Salvage
1. Enolase-phosphatase E1 (ENOPH), EC 3.1.3.77
   2,3-diketo-5-methylthio-1-phosphopentane + H2O -> 1,2-Dihydroxy-5-(methylthio)pent-1-en-3-one + Phosphate  (cytosol)

Energy Metabolism
1. Menaquinone:FAD oxidoreductase (FADMQOR)
   Flavin adenine dinucleotide reduced + Menaquinone 8 -> Flavin adenine dinucleotide oxidized + Menaquinol 8  (cytosol)
   Genes: k141_334_20 or (k141_334_19 and k141_334_20)

Methane metabolism
1. Formate dehydrogenase (FDH), EC 1.2.1.2
   Formate + Nicotinamide adenine dinucleotide -> CO2 + Nicotinamide adenine dinucleotide - reduced  (cytosol)
   Genes: k141_284_55 or k141_348_11

Phosphate and sulfur
1. FMN dependent monooxygenase  taurine (FDMO4_1)
   Flavin mononucleotide reduced C17H21N4O9P + O2 + Taurine -> Aminoacetaldehyde C2H5NO + FMN C17H19N4O9P + H2O + H+ + Sulfite  (cytosol)

Photosynthesis
1. Ferredoxin---NADP+ reductase (FNOR), EC 1.18.1.2
   2 Reduced ferredoxin + H+ + Nicotinamide adenine dinucleotide phosphate <-> 2 Oxidized ferredoxin + Nicotinamide adenine dinucleotide phosphate - reduced  (cytosol)
   Genes: k141_111_52
2. Mehler reaction (MEHLER), EC 1.6.3.2
   H+ + Nicotinamide adenine dinucleotide phosphate - reduced + 0.5 O2 -> H2O + Nicotinamide adenine dinucleotide phosphate  (cytosol)
   Genes: k141_42_4

Cholesterol metabolism
1. Farnesyltranstransferase (FRTT), EC 2.5.1.29
   Farnesyl diphosphate + Isopentenyl diphosphate -> Geranylgeranyl diphosphate + Diphosphate  (cytosol)
   Genes: k141_165_114 or k141_171_39 or k141_22_46

Lysine degradation
1. GCDH
   Glutaryl-CoA mitochondria <-> Crotonoyl-CoA + CO2 + H+  (cytosol)

Glucan Metabolism
1. Glucan hydrolysis by beta-1,4- and beta-1,3 glucosidase (GLS)
   Beta-1,3/1,4-glucan (Barley, n=4, Glc beta1->3,4 Glc) + 3 H2O -> 4 D-Glucose  (cytosol)
   Genes: k141_200_83 or k141_76_17
2. Glucan hydrolysis by beta-1,4- and beta-1,3 glucosidase (GLS2)
   Beta-1,3/1,4-glucan (Barley, n=6, Glc beta1->3,4 Glc) + 5 H2O -> 6 D-Glucose  (cytosol)
   Genes: k141_200_83 or k141_76_17

Photorespiration/Glyoxylate Degredation
1. Gylcine dehydrogenase (deamidating) (GLYDHDA)
   Glyoxylate + H+ + Nicotinamide adenine dinucleotide - reduced + Ammonium -> Glycine + H2O + Nicotinamide adenine dinucleotide  (cytosol)
   Genes: k141_337_1

Calvin cycle/Pentose phosphate pathway
1. Glyoxalase I; Ni-dependent (GLYOX_1), EC 4.4.1.5
   (R)-S-Lactoylglutathione <-> Reduced glutathione + Methylglyoxal  (cytosol)
   Genes: k141_91_24

Glutathione metabolism
1. Glutathione peroxidase (GTHPe), EC 1.11.1.9
   2 Reduced glutathione + Hydrogen peroxide -> Oxidized glutathione + 2 H2O  (extracellular space)
   Genes: k141_264_120
2. Glutathione peridoxase (GTHPi), EC 1.11.1.9
   2 Reduced glutathione + Hydrogen peroxide -> Oxidized glutathione + 2 H2O  (cytosol)
   Genes: k141_264_120 or k141_298_138

Hydrogen production
1. Bidirectional [NiFe] Hydrogenase (H2ASE_syn), EC 1.12.1.3, 1.12.1.5
   H+ + Nicotinamide adenine dinucleotide phosphate - reduced <-> Hydrogen + Nicotinamide adenine dinucleotide phosphate  (cytosol)
   Genes: k141_348_11 and k141_348_9

Nitrite metabolism
1. Hydroxylamine reductase (HAMR), EC 1.7.1.10, 1.7.99.1
   2 H+ + Hydroxylamine + Nicotinamide adenine dinucleotide - reduced <-> H2O + Nicotinamide adenine dinucleotide + Ammonium  (cytosol)
   Genes: k141_351_122
2. NTRARz
   Nitrate + Reduced thioredoxin -> H2O + Nitrite + Oxidized thioredoxin  (cytosol)
   Genes: k141_298_138

Teichoic acid biosynthesis
1. Trans-hexaprenyltranstransferase (HEXTT), EC 2.5.1.-
   All trans Hexaprenyl diphosphate + Isopentenyl diphosphate -> All-trans-Heptaprenyl diphosphate + Diphosphate  (cytosol)
   Genes: k141_165_114

Tyrosine metabolism
1. 2-hydroxyhepta-2,4-diene-1,7-dioate isomerase (HHDDI)
   2-Hydroxyhepta-2-4-dienedioate <-> 2-Oxohept-3-ene-1,7-dioate  (cytosol)
   Genes: k141_264_10
2. 2-oxo-hept-3-ene-1,7-dioate hydratase (OHEDH), EC 4.2.1.-
   2-Oxohept-3-ene-1,7-dioate + H2O -> 2,4-Dihydroxyhept-2-enedioate  (cytosol)

Sulfite metabolism
1. 3-Mercaptopyruvate:Cyanide Sulfurtransferase (HMR_6515)
   Mercaptopyruvate + Sulfite -> Pyruvate + Thiosulfate  (cytosol)

Citrate cycle (TCA cycle)
1. Isocitrate dehydrogenase (NAD) (ICDHx), EC 1.1.1.286, 1.1.1.41
   Isocitrate + Nicotinamide adenine dinucleotide <-> 2-Oxoglutarate + CO2 + Nicotinamide adenine dinucleotide - reduced  (cytosol)
   Genes: k141_171_51

Fatty acid elongation
1. B-ketoacyl synthetase (palmitate, n-C16:0) (KAS8), EC 2.3.1.41, 2.3.1.85
   Acetyl-CoA + 20 H+ + 7 Malonyl CoA + 14 Nicotinamide adenine dinucleotide phosphate - reduced -> 7 CO2 + 8 Coenzyme A + 6 H2O + Hexadecanoate (n-C16:0) + 14 Nicotinamide adenine dinucleotide phosphate  (cytosol)
   Genes: (k141_101_30 and k141_1_4) or (k141_101_30 and k141_326_26 and k141_45_43) or (k141_101_30 and k141_167_18 and k141_1_4 and k141_326_26 and k141_45_43)

L-alpha-aminoadipic acid (L-AAA) biosynthesis
1. R00457 (LAT)
   2-Oxoglutarate + L-Lysine <-> L 2 Aminoadipate 6 semialdehyde + L-Glutamate  (cytosol)

Laminarine Metabolism
1. Laminaribiase (LMN2)
   H2O + Laminaribiose -> 2 D-Glucose  (cytosol)
   Genes: k141_200_83 or k141_76_17

Membrane Metabolism
1. MCBTS3
   ATP + (R)-3-Hydroxybutanoate + 2 L-Lysine + 2 Nicotinamide adenine dinucleotide phosphate + 3.5 O2 + Octanoyl-CoA (n-C8:0CoA) + Salicylate + L-Serine -> ADP + Carboxymycobactin T (R=8 carbon, final carbon is carboxyl group) + CO2 + Coenzyme A + 5 H2O + 2 H+ + 2 Nicotinamide adenine dinucleotide phosphate - reduced + Phosphate  (cytosol)
   Genes: k141_326_26

Cofactor and Prosthetic Group Biosynthesis, Terpenoid backbone biosynthesis
1. 2-C-methyl-D-erythritol 4-phosphate cytidylyltransferase (MEPCT_1)
   2-C-methyl-D-erythritol 4-phosphate + CTP + H+ -> 4-(cytidine 5'-diphospho)-2-C-methyl-D-erythritol + Diphosphate  (cytosol)
   Genes: k141_264_40

Cell Wall/Membrane/Envelope Metabolism
1. Myo-inositol 1-phosphatase (MI1PP_1)
   H2O + 1D-myo-Inositol 1-phosphate -> Myo-Inositol + Phosphate  (cytosol)
   Genes: k141_298_166
2. UDP-N-acetylglucosamine 1-carboxyvinyltransferase (UAGCVT_1)
   Phosphoenolpyruvate + UDP-N-acetyl-D-glucosamine -> Phosphate + UDP-N-acetyl-3-O-(1-carboxyvinyl)-D-glucosamine  (cytosol)
   Genes: k141_201_58

Cofactor biosynthesis: Folate biosynthesis
1. 5, 10 methylenetetrahydrofolate reductase NADPH (MTHFR3_1), EC 1.5.1.20
   2 H+ + 5,10-Methylenetetrahydrofolate + Nicotinamide adenine dinucleotide phosphate - reduced -> 5-Methyltetrahydrofolate + Nicotinamide adenine dinucleotide phosphate  (cytosol)
   Genes: k141_45_7 or k141_76_27

Respiratory chain
1. NDH 1 (NDH_1)
   3 H+ [cytosol] + Menaquinone 6 [cytosol] + Nicotinamide adenine dinucleotide phosphate - reduced [cytosol] -> 2 H+ [extracellular space] + Menaquinol 6 [cytosol] + Nicotinamide adenine dinucleotide phosphate [cytosol]
   Genes: k141_348_10 and k141_42_51 and k141_42_52 and k141_42_54 and k141_42_58 and k141_42_60

Other
1. Ammomnium proton dissociation (NH3c)
   H+ + Ammonia <-> Ammonium  (cytosol)
   Genes: none (spontaneous)

NO3 transport
1. Nitrate transport, extracellular (NO3t)
   Nitrate [extracellular space] <-> Nitrate [cytosol]
   Genes: k141_368_24

Biomass and maintenance functions
1. Nucleoside-triphosphatase (ATP) (NTP1), EC 3.6.1.15, 3.6.1.3, 3.6.1.5, 3.6.1.8, 3.6.3.1, 3.6.3.10, 3.6.3.11, 3.6.3.12, 3.6.3.14, 3.6.3.15, 3.6.3.16, 3.6.3.17, 3.6.3.18, 3.6.3.19, 3.6.3.2, 3.6.3.20, 3.6.3.21, 3.6.3.22, 3.6.3.23, 3.6.3.24, 3.6.3.25, 3.6.3.26, 3.6.3.27, 3.6.3.28, 3.6.3.29, 3.6.3.3, 3.6.3.30, 3.6.3.31, 3.6.3.32, 3.6.3.33, 3.6.3.34, 3.6.3.35, 3.6.3.36, 3.6.3.37, 3.6.3.38, 3.6.3.39, 3.6.3.4, 3.6.3.40, 3.6.3.41, 3.6.3.42, 3.6.3.43, 3.6.3.44, 3.6.3.46, 3.6.3.47, 3.6.3.48, 3.6.3.49, 3.6.3.5, 3.6.3.50, 3.6.3.51, 3.6.3.52, 3.6.3.53, 3.6.3.54, 3.6.3.6, 3.6.3.7, 3.6.3.8, 3.6.3.9, 3.6.4.1, 3.6.4.10, 3.6.4.11, 3.6.4.12, 3.6.4.13, 3.6.4.2, 3.6.4.3, 3.6.4.4, 3.6.4.5, 3.6.4.6, 3.6.4.7, 3.6.4.8, 3.6.4.9
   ATP + H2O -> ADP + H+ + Phosphate  (cytosol)
   Genes: k141_216_3 or k141_349_141
2. ATP maintenance requirement (ATPM), EC 3.6.1.15, 3.6.1.3, 3.6.1.5
   ATP + H2O -> ADP + H+ + Phosphate  (cytosol)

Aromatic Acid Breakdown
1. OPET decarboxylase (OPETDC)
   5-Carboxy-2-oxohept-3-enedioate + H+ -> 2-Hydroxyhepta-2-4-dienedioate + CO2  (cytosol)
   Genes: k141_264_10

Phosphonate and phosphate metabolism
1. PPPM
   3 H+ + Phosphoenolpyruvate <-> 3-Phosphonopyruvate  (cytosol)
2. P3PCL
   3-Phosphonopyruvate <-> Phosphonoacetaldehyde + CO2 + 2 H+  (cytosol)

aminophosphonate metabolism
1. Phosphonoacetaldehyde hydrolase (PALDH), EC 3.11.1.1
   Phosphonoacetaldehyde + H2O -> Acetaldehyde + Phosphate  (cytosol)
   Genes: k141_349_36

Gluconeogenesis
1. Pyruvate dehydrogenase (lipoamide) (PDHa), EC 1.2.4.1
   H+ + Lipoamide + Pyruvate -> S-Acetyldihydrolipoamide + CO2  (cytosol)
   Genes: k141_381_12
2. Pyruvate dehydrogenase (dihydrolipoamide) reversible (PDHbr), EC 2.3.1.12, 2.3.1.168
   S-Acetyldihydrolipoamide + Coenzyme A <-> Acetyl-CoA + Dihydrolipoamide  (cytosol)
   Genes: k141_381_12

Phenylalanine metabolism
1. Phenethylamine oxidase (PEAMNO), EC 1.4.3.21, 1.4.3.22, 1.4.3.4, 1.4.3.6
   H2O + O2 + Phenethylamine -> Hydrogen peroxide + Ammonium + Phenylacetaldehyde  (cytosol)

Inorganic polyphosphates metabolism
1. Polyphosphate utilization  GDP dependent (PPK50_B)
   47 GDP + Polyphosphate 50 -> 47 GTP + Inorganic triphosphate  (cytosol)
   Genes: k141_201_70
2. Polyphosphate kinase  PolyP synthesis (PPK50r)
   47 ATP + Inorganic triphosphate <-> 47 ADP + Polyphosphate 50  (cytosol)
   Genes: k141_201_70

CoA Biosynthesis
1. 4'-Phosphopantothenate:L-cysteine ligase (PPNCL3), EC 6.3.2.5
   D-4'-Phosphopantothenate + ATP + L-Cysteine -> N-((R)-4-Phosphopantothenoyl)-L-cysteine + AMP + H+ + Diphosphate  (cytosol)
   Genes: k141_267_6

Translation
1. Pseudouridylate synthase (PSUDS)
   Alpha-D-Ribose 5-phosphate + Uracil -> H2O + Pseudouridine 5 phosphate  (cytosol)
   Genes: k141_22_32 or k141_230_36

Vitamin B6 metabolism
1. Pyridoxine oxidase (PYDXNO), EC 1.1.3.12, 1.4.3.5
   O2 + Pyridoxine -> Hydrogen peroxide + Pyridoxal  (cytosol)
   Genes: k141_91_21

Pyridoxine Metabolism
1. Pyridoxal oxidase (PYDXO), EC 1.4.3.5
   2 Hydrogen peroxide + Pyridoxamine -> 2 H2O + Ammonium + 0.5 O2 + Pyridoxal  (cytosol)
   Genes: k141_91_21

Raffinose Metabolism
1. Raffinose hydrolyzing enzyme (RAFH), EC 3.2.1.26
   H2O + Raffinose -> D-Fructose + Melibiose  (cytosol)
   Genes: k141_226_5

ROS Detoxification
1. Superoxide dismutase (SPODM), EC 1.15.1.1
   2 H+ + 2 Superoxide anion -> Hydrogen peroxide + O2  (cytosol)
   Genes: k141_351_104

Glycogen and sucrose metabolism
1. Sucrose phosphate synthase (SPS), EC 2.4.1.14
   D-Fructose 6-phosphate + UDPglucose -> H+ + Sucrose 6-phosphate + UDP  (cytosol)
   Genes: k141_284_37

FUM transport
1. Succinate:fumarate antiporter (SUCFUMt)
   Fumarate [extracellular space] + Succinate [cytosol] <-> Fumarate [cytosol] + Succinate [extracellular space]
   Genes: k141_119_27

Thiamin Biosynthesis
1. THZSN
   L-Cysteine + 1-deoxy-D-xylulose + L-Tyrosine -> 4-Hydroxy-benzyl alcohol + 4-Methyl-5-(2-hydroxyethyl)-thiazole + CO2 + H2O + 2 H+ + Ammonium + Pyruvate  (cytosol)
   Genes: k141_351_97

Tryptophan metabolism
1. Tryptophan transaminase (TRPTA), EC 2.6.1.27
   2-Oxoglutarate + L-Tryptophan <-> L-Glutamate + Indolepyruvate  (cytosol)
   Genes: k141_102_43 or k141_175_15 or k141_22_40 or k141_264_52

Aminosugar metabolism
1. UDP-N-acetyl-D-glucosamine 2-epimerase (Hydrolysis) (UAG2EMA), EC 3.2.1.183, 5.1.3.14, 5.1.3.7
   H2O + UDP-N-acetyl-D-glucosamine <-> N-Acetyl-D-mannosamine + H+ + UDP  (cytosol)
   Genes: k141_165_207 or k141_232_54 or k141_284_4 or k141_351_30 or k141_351_31
2. UDP-N-acetylglucosamine 4-epimerase (UAG4Ei), EC 5.1.3.2, 5.1.3.7
   UDP-N-acetyl-D-glucosamine <-> UDP-N-acetyl-D-galactosamine  (cytosol)
   Genes: k141_232_54 or k141_351_67